iMS837_ALA_glucose (SBGlab/GEM-Synechococcus-elongatus-PCC-7942-iMS837): Amino Acid Metabolism
Organism: Synechococcus elongatus PCC 7942 = FACHB-805
5 reactions and 6 genes.
The model file names no subsystems; reactions are grouped by the subsystem or pathway that their identifiers have in BiGG, VMH, KEGG or MetaCyc, so a group may be only a fragment of its pathway.

- L-Glutamate + N-Acetylornithine → L-Ornithine + N-Acetyl-L-glutamate in the cytosol. Ornithine transacetylase (EC 2.3.1.35), encoded by Synpcc7942_1896.
- L-Alanine + H2O + NAD+ ⇌ NADH + Pyruvate + H+ + ammonium ion in the cytosol. L-alanine dehydrogenase (EC 1.4.1.1), encoded by Synpcc7942_1760.
- Pyruvate + H2O + Acetyl-CoA → CoA + H+ + (R)-2-Methylmalate in the cytosol. Citramalate synthase, encoded by Synpcc7942_0428 or Synpcc7942_1410.
- (R)-2-Methylmalate ⇌ 2-Methylmaleate + H2O in the cytosol. Citramalate dehydratase, encoded by Synpcc7942_1898 and Synpcc7942_2548.
- 2-Methylmaleate + H2O ⇌ D-erythro-3-Methylmalate in the cytosol. 3-methylmalate hydratase (EC 4.2.1.35), encoded by Synpcc7942_1898 and Synpcc7942_2548.

Genes: Synpcc7942_1896, Synpcc7942_1898, Synpcc7942_2548, Synpcc7942_1760, Synpcc7942_0428, Synpcc7942_1410